One subsystem of Model Exported from COBRA Toolbox (arendma/COMMIT), a genome-scale metabolic model of Chlamydomonas reinhardtii: 21 reactions and 36 genes.

- (R)-Glycerate + NAD+ ⇌ 2-Hydroxy-3-oxopropanoate + H+ + NADH in the mitochondria. 2-hydroxy-3-oxopropionate reductase (EC 1.1.1, 1.1.1.60), encoded by Cre11.g467617.t1.1.
- ATP + Citrate + CoA → Acetyl-CoA + ADP + Oxaloacetate + Phosphate in the cytosol. ATP citrate synthase, encoded by Cre02.g088600.t1.2 and Cre05.g241850.t1.2.
- H2O + L-Formylkynurenine → Formate + H+ + L-Kynurenine in the cytosol. Arylformamidase (EC 3.5.1.9), encoded by Cre02.g119050.t1.1 or Cre02.g119100.t1.2.
- ATP + Formate + 5,6,7,8-Tetrahydrofolate → 10-Formyltetrahydrofolate + ADP + Phosphate in the cytosol. Formate--tetrahydrofolate ligase, encoded by Cre13.g566000.t1.2.
- 10-Formyltetrahydrofolate + H2O → Formate + H+ + 5,6,7,8-Tetrahydrofolate in the cytosol. Formyltetrahydrofolate deformylase, encoded by Cre10.g430450.t1.2.
- Formamide + H2O → Formate + Ammonium in the glyoxysome. Formamidase, glyoxysomal (EC 3.5.1.49), encoded by Cre16.g691750.t1.2.
- Glyoxylate + H+ + NADH → Glycolate + NAD+ in the cytosol. Glycerate dehydrogenase, encoded by Cre06.g295450.t1.2 or Cre01.g019100.t1.2 or Cre06.g278148.t1.1.
- H+ + Hydroxypyruvate + NADH → (R)-Glycerate + NAD+ in the cytosol. Glycerate dehydrogenase, encoded by Cre06.g295450.t1.2 or Cre01.g019100.t1.2 or Cre06.g278148.t1.1.
- ATP + (R)-Glycerate → 3-Phospho-D-glycerate + ADP + H+ in the cytosol. Glycerate kinase (EC 2.7.1.31), encoded by Cre12.g542300.t1.2.
- Isocitrate → Glyoxylate + Succinate in the mitochondria. Isocitrate lyase (EC 4.1.3.1), encoded by Cre03.g200250.t1.2 or Cre06.g282800.t1.2.
- Acetyl-CoA + Glyoxylate + H2O → CoA + H+ + L-Malate in the mitochondria. malate synthase, mitochondrial (EC 2.3.3.9), encoded by Cre03.g144807.t1.1.
- 10-Formyltetrahydrofolate + H+ → H2O + 5,10-Methenyltetrahydrofolate in the glyoxysome. Methenyltetrahydrofolate cyclohydrolase (EC 1.5.1.15, 3.5.4.9), encoded by Cre03.g162650.t1.2 or Cre03.g182450.t1.2 or Cre17.g698450.t1.2.
- 2-Phosphoglycolate + H2O → Glycolate + Phosphate in the glyoxysome. Phosphoglycolate phosphatase, glyoxysomal (EC 3.1.3.18), encoded by Cre03.g168700.t1.2.
- Glycolate + O2 → Glyoxylate + Hydrogen peroxide in the glyoxysome. (S)-2-hydroxy-acid oxidase, encoded by Cre03.g171300.t1.2.
- Acetyl-CoA + Glyoxylate + H2O → CoA + H+ + L-Malate in the glyoxysome. malate synthase, glyoxysomal, encoded by Cre03.g144807.t1.1.
- O2 + D-Ribulose 1,5-bisphosphate → 2-Phosphoglycolate + 3-Phospho-D-glycerate + 2 H+ in the chloroplast. Ribulose-bisphosphate carboxylase (EC 1.13.11, 4.1.1.39), encoded by (rbcL and Cre02.g120100.t1.2) or (rbcL and Cre02.g120150.t1.2).
- Acetate + ATP + CoA → Acetyl-CoA + AMP + Diphosphate in the cytosol. acetyl-CoA synthetase (EC 6.2.1.1), encoded by Cre01.g071662.t1.1.
- Acetyl-CoA + Glyoxylate + H2O → CoA + H+ + L-Malate in the chloroplast. malate synthase, chloroplast (EC 2.3.3.9), encoded by Cre03.g144807.t1.1.
- 2 Reduced ferredoxin ⇌ 2 Oxidized ferredoxin + 2 H+ + H2 in the chloroplast. (FeFe)-hydrogenase, chloroplast (EC 1.12.7.2, 1.12.99.-), encoded by (Cre03.g199800.t1.1 and Cre16.g658400.t1.2) or (Cre09.g396600.t1.1 and Cre16.g658400.t1.2) or (Cre03.g199800.t1.1 and Cre17.g700950.t1.2) or (Cre09.g396600.t1.1 and Cre17.g700950.t1.2) or (Cre03.g199800.t1.1 and Cre03.g183850.t1.2) or (Cre09.g396600.t1.1 and Cre03.g183850.t1.2) or (Cre03.g199800.t1.1 and Cre06.g306350.t1.2) or (Cre09.g396600.t1.1 and Cre06.g306350.t1.2) or (Cre03.g199800.t1.1 and Cre07.g334800.t1.2) or (Cre09.g396600.t1.1 and Cre07.g334800.t1.2) or (Cre03.g199800.t1.1 and Cre07.g334800.t2.1) or (Cre09.g396600.t1.1 and Cre07.g334800.t2.1).
- 2 Reduced ferredoxin ⇌ 2 Oxidized ferredoxin + 2 H+ + H2 in the cytosol. (FeFe)-hydrogenase, cytoplasm (EC 1.12.7.2, 1.12.99.-), encoded by (Cre03.g199800.t1.1 and Cre01.g006100.t1.2) or (Cre09.g396600.t1.1 and Cre01.g006100.t1.2) or (Cre03.g199800.t1.1 and Cre12.g487900.t1.2) or (Cre09.g396600.t1.1 and Cre12.g487900.t1.2) or (Cre03.g199800.t1.1 and Cre06.g291650.t1.2) or (Cre09.g396600.t1.1 and Cre06.g291650.t1.2).
- 2 Reduced ferredoxin ⇌ 2 Oxidized ferredoxin + 2 H+ + H2 in the mitochondria. (FeFe)-hydrogenase, mitochondria (EC 1.12.7.2, 1.12.99.-), encoded by (Cre03.g199800.t1.1 and Cre12.g559950.t1.2) or (Cre09.g396600.t1.1 and Cre12.g559950.t1.2).

Genes: Cre11.g467617.t1.1, Cre02.g088600.t1.2, Cre05.g241850.t1.2, Cre02.g119050.t1.1, Cre02.g119100.t1.2, Cre16.g691750.t1.2, Cre10.g430450.t1.2, Cre13.g566000.t1.2, Cre12.g542300.t1.2, Cre06.g295450.t1.2, Cre01.g019100.t1.2, Cre06.g278148.t1.1, Cre03.g171300.t1.2, Cre03.g200250.t1.2, Cre06.g282800.t1.2, Cre03.g162650.t1.2, Cre03.g182450.t1.2, Cre17.g698450.t1.2, Cre03.g168700.t1.2, rbcL, Cre02.g120100.t1.2, Cre02.g120150.t1.2, Cre01.g071662.t1.1, Cre03.g144807.t1.1, Cre03.g199800.t1.1, Cre16.g658400.t1.2, Cre09.g396600.t1.1, Cre17.g700950.t1.2, Cre03.g183850.t1.2, Cre06.g306350.t1.2, Cre07.g334800.t1.2, Cre07.g334800.t2.1, Cre01.g006100.t1.2, Cre12.g487900.t1.2, Cre06.g291650.t1.2, Cre12.g559950.t1.2

Subsystem: Glyoxylate metabolism